Arachidonic acid metabolism in Sphingobium chlorophenolicum L-1
Subsystem of Path2Models BMID000000140736, a genome-scale metabolic model of Sphingobium chlorophenolicum L-1. It holds 4 reactions and 6 genes.
The model assigns no subsystems; reactions are grouped by the KEGG pathway of their KEGG reaction, so a group may be only a fragment of its pathway. Arrows are two-way because the pipeline did not curate directions.

reaction | equation | compartment | EC | gene rule | PMID
MNXR17089_i: Glutathione: 15-HPETE oxidoreductase | 15(S)-HPETE(1-) + 2 glutathione <=> glutathione disulfide(2-) + H2O + 15(S)-HETE(1-) | intracellular | 1.11.1.9 | Sphch_1136 | -
MNXR60350_i: Glutathione: 5-HPETE oxidoreductase | 2 glutathione + 5(S)-HPTE <=> glutathione disulfide(2-) + H2O + 5-hydroxy-6E,8Z,11Z,14Z-icosatetraenoate | intracellular | 1.11.1.9 | Sphch_1136 | -
MNXR59551_i: (5-Glutamyl)-peptide:amino-acid 5-glutamyltransferase | H(+) + an L-amino acid + leukotriene C4 <=> 5-L-glutamyl amino acid + leukotriene D4 | intracellular | 2.3.2.2 | Sphch_2035 or Sphch_3970 or MetaCyc_GJJA_4037_MONOMER or MetaCyc_GJJA_2075_MONOMER | -
MNXR3343_i: R05055 | H2O + leukotriene D4 <=> leukotriene E4(1-) + glycine | intracellular | 2.3.2.-, 2.3.2.2, 3.4.13.19, 3.4.14.6 | MetaCyc_GJJA_333_MONOMER | -

Genes: Sphch_1136, Sphch_2035, Sphch_3970, MetaCyc_GJJA_4037_MONOMER, MetaCyc_GJJA_2075_MONOMER, MetaCyc_GJJA_333_MONOMER